One subsystem of blankName (saracardoso/Metabolic_Models), a genome-scale metabolic model of Homo sapiens: 173 reactions and 4 genes.

1. MAR03538, EC 3.1.1.13
   cholesterol-ester-laur + H2O -> cholesterol + H+ + lauric acid  (lysosome)
   Genes: LIPA or CEL
   KEGG R02115; MetaNetX MNXR107315

2. MAR03539, EC 3.1.1.13
   cholesterol-ester-tridec + H2O -> cholesterol + H+ + tridecylic acid  (lysosome)
   Genes: LIPA or CEL
   KEGG R02115; MetaNetX MNXR107315

3. MAR03540, EC 3.1.1.13
   cholesterol-ester-myrist + H2O -> cholesterol + H+ + myristic acid  (lysosome)
   Genes: LIPA or CEL
   KEGG R02115; MetaNetX MNXR107315

4. MAR03541, EC 3.1.1.13
   cholesterol-ester-9-tetrade + H2O -> (9E)-tetradecenoic acid + cholesterol + H+  (lysosome)
   Genes: LIPA or CEL
   KEGG R02115; MetaNetX MNXR107315

5. MAR03542, EC 3.1.1.13
   cholesterol-ester-7-tetrade + H2O -> (7Z)-tetradecenoic acid + cholesterol + H+  (lysosome)
   Genes: LIPA or CEL
   KEGG R02115; MetaNetX MNXR107315

6. MAR03543, EC 3.1.1.13
   cholesterol-ester-5-tetra + H2O -> cholesterol + H+ + physeteric acid  (lysosome)
   Genes: LIPA or CEL
   KEGG R02115; MetaNetX MNXR107315

7. MAR03544, EC 3.1.1.13
   cholesterol-ester-penta + H2O -> cholesterol + H+ + pentadecylic acid  (lysosome)
   Genes: LIPA or CEL
   KEGG R02115; MetaNetX MNXR107315

8. MAR03545, EC 3.1.1.13
   cholesterol-ester-palm + H2O -> cholesterol + H+ + palmitate  (lysosome)
   Genes: LIPA or CEL
   Evidence: PMID 11230747, 8112342
   KEGG R02115; MetaNetX MNXR105445, MNXR107315

9. MAR03546, EC 3.1.1.13
   cholesterol-ester-7-hexa + H2O -> 7-palmitoleic acid + cholesterol + H+  (lysosome)
   Genes: LIPA or CEL
   KEGG R02115; MetaNetX MNXR107315

10. MAR03547, EC 3.1.1.13
   cholesterol-ester-palmn + H2O -> cholesterol + H+ + palmitolate  (lysosome)
   Genes: LIPA or CEL
   KEGG R02115; MetaNetX MNXR105446

11. MAR03548, EC 3.1.1.13
   cholesterol-ester-hepta + H2O -> cholesterol + H+ + margaric acid  (lysosome)
   Genes: LIPA or CEL
   KEGG R02115; MetaNetX MNXR107315

12. MAR03549, EC 3.1.1.13
   cholesterol-ester-10-hepta + H2O -> (10Z)-heptadecenoic acid + cholesterol + H+  (lysosome)
   Genes: LIPA or CEL
   KEGG R02115; MetaNetX MNXR107315

13. MAR03550, EC 3.1.1.13
   cholesterol-ester-9-heptade + H2O -> 9-heptadecylenic acid + cholesterol + H+  (lysosome)
   Genes: LIPA or CEL
   KEGG R02115; MetaNetX MNXR107315

14. MAR03551, EC 3.1.1.13
   cholesterol-ester-stea + H2O -> cholesterol + H+ + stearate  (lysosome)
   Genes: LIPA or CEL
   Evidence: PMID 11230747, 8112342
   KEGG R02115; MetaNetX MNXR107315

15. MAR03552, EC 3.1.1.13
   cholesterol-ester-ol + H2O -> cholesterol + H+ + oleate  (lysosome)
   Genes: LIPA or CEL
   Evidence: PMID 11230747, 8112342
   KEGG R02115; MetaNetX MNXR105447, MNXR107315

16. MAR03553, EC 3.1.1.13
   cholesterol-ester-13-octade + H2O -> (13Z)-octadecenoic acid + cholesterol + H+  (lysosome)
   Genes: LIPA or CEL
   KEGG R02115; MetaNetX MNXR107315

17. MAR03554, EC 3.1.1.13
   cholesterol-ester-cis-vac + H2O -> cholesterol + cis-vaccenic acid + H+  (lysosome)
   Genes: LIPA or CEL
   KEGG R02115; MetaNetX MNXR107315

18. MAR03555, EC 3.1.1.13
   cholesterol-ester-9-octa + H2O -> cholesterol + elaidate + H+  (lysosome)
   Genes: LIPA or CEL
   KEGG R02115; MetaNetX MNXR107315

19. MAR03556, EC 3.1.1.13
   cholesterol-ester-7-octade + H2O -> (7Z)-octadecenoic acid + cholesterol + H+  (lysosome)
   Genes: LIPA or CEL
   KEGG R02115; MetaNetX MNXR107315

20. MAR03557, EC 3.1.1.13
   cholesterol-ester-6,9-octa + H2O -> (6Z,9Z)-octadecadienoic acid + cholesterol + H+  (lysosome)
   Genes: LIPA or CEL
   KEGG R02115; MetaNetX MNXR107315

21. MAR03558, EC 3.1.1.13
   cholesterol-ester-nanode + H2O -> cholesterol + H+ + nonadecylic acid  (lysosome)
   Genes: LIPA or CEL
   KEGG R02115; MetaNetX MNXR107315

22. MAR03559, EC 3.1.1.13
   cholesterol-ester-eico + H2O -> cholesterol + eicosanoate + H+  (lysosome)
   Genes: LIPA or CEL
   KEGG R02115; MetaNetX MNXR107315

23. MAR03560, EC 3.1.1.13
   cholesterol-ester-13-eicose + H2O -> (13Z)-eicosenoic acid + cholesterol + H+  (lysosome)
   Genes: LIPA or CEL
   KEGG R02115; MetaNetX MNXR107315

24. MAR03561, EC 3.1.1.13
   cholesterol-ester-11-eico + H2O -> cholesterol + cis-gondoic acid + H+  (lysosome)
   Genes: LIPA or CEL
   KEGG R02115; MetaNetX MNXR107315

25. MAR03562, EC 3.1.1.13
   cholesterol-ester-9-eicose + H2O -> 9-eicosenoic acid + cholesterol + H+  (lysosome)
   Genes: LIPA or CEL
   KEGG R02115; MetaNetX MNXR107315

26. MAR03563, EC 3.1.1.13
   cholesterol-ester-8,11-eico + H2O -> 8,11-eicosadienoic acid + cholesterol + H+  (lysosome)
   Genes: LIPA or CEL
   KEGG R02115; MetaNetX MNXR107315

27. MAR03564, EC 3.1.1.13
   cholesterol-ester-5,8,11-eico + H2O -> cholesterol + H+ + mead acid  (lysosome)
   Genes: LIPA or CEL
   KEGG R02115; MetaNetX MNXR107315

28. MAR03565, EC 3.1.1.13
   cholesterol-ester-heneico + H2O -> cholesterol + H+ + henicosanoic acid  (lysosome)
   Genes: LIPA or CEL
   KEGG R02115; MetaNetX MNXR107315

29. MAR03566, EC 3.1.1.13
   cholesterol-ester-docosa + H2O -> behenic acid + cholesterol + H+  (lysosome)
   Genes: LIPA or CEL
   KEGG R02115; MetaNetX MNXR107315

30. MAR03567, EC 3.1.1.13
   cholesterol-ester-13-docose + H2O -> cholesterol + cis-erucic acid + H+  (lysosome)
   Genes: LIPA or CEL
   KEGG R02115; MetaNetX MNXR107315

31. MAR03568, EC 3.1.1.13
   cholesterol-ester-11-docose + H2O -> cholesterol + cis-cetoleic acid + H+  (lysosome)
   Genes: LIPA or CEL
   KEGG R02115; MetaNetX MNXR107315

32. MAR03569, EC 3.1.1.13
   cholesterol-ester-trico + H2O -> cholesterol + H+ + tricosanoic acid  (lysosome)
   Genes: LIPA or CEL
   KEGG R02115; MetaNetX MNXR107315

33. MAR03570, EC 3.1.1.13
   cholesterol-ester-tetraco + H2O -> cholesterol + H+ + lignocerate  (lysosome)
   Genes: LIPA or CEL
   KEGG R02115; MetaNetX MNXR107315

34. MAR03571, EC 3.1.1.13
   cholesterol-ester-15-tetra + H2O -> cholesterol + H+ + nervonic acid  (lysosome)
   Genes: LIPA or CEL
   KEGG R02115; MetaNetX MNXR107315

35. MAR03572, EC 3.1.1.13
   cholesterol-ester-hexacosa + H2O -> cerotic acid + cholesterol + H+  (lysosome)
   Genes: LIPA or CEL
   KEGG R02115; MetaNetX MNXR107315

36. MAR03573, EC 3.1.1.13
   cholesterol-ester-hexecose + H2O -> cholesterol + H+ + ximenic acid  (lysosome)
   Genes: LIPA or CEL
   KEGG R02115; MetaNetX MNXR107315

37. MAR03574, EC 3.1.1.13
   cholesterol-ester-linolen + H2O -> cholesterol + H+ + linolenate  (lysosome)
   Genes: LIPA or CEL
   KEGG R02115; MetaNetX MNXR107315

38. MAR03575, EC 3.1.1.13
   cholesterol-ester-6,9,12,15-octa + H2O -> cholesterol + H+ + stearidonic acid  (lysosome)
   Genes: LIPA or CEL
   KEGG R02115; MetaNetX MNXR107315

39. MAR03576, EC 3.1.1.13
   cholesterol-ester-8,11,14,17-eico + H2O -> cholesterol + H+ + omega-3-arachidonic acid  (lysosome)
   Genes: LIPA or CEL
   KEGG R02115; MetaNetX MNXR107315

40. MAR03577, EC 3.1.1.13
   cholesterol-ester-5,8,11,14,17-eico + H2O -> cholesterol + EPA + H+  (lysosome)
   Genes: LIPA or CEL
   KEGG R02115; MetaNetX MNXR107315

41. MAR03578, EC 3.1.1.13
   cholesterol-ester-7,10,13,16,19-docosa + H2O -> cholesterol + DPA + H+  (lysosome)
   Genes: LIPA or CEL
   KEGG R02115; MetaNetX MNXR107315

42. MAR03579, EC 3.1.1.13
   cholesterol-ester-9,12,15,18,21-tetra + H2O -> (9Z,12Z,15Z,18Z,21Z)-TPA + cholesterol + H+  (lysosome)
   Genes: LIPA or CEL
   KEGG R02115; MetaNetX MNXR107315

43. MAR03580, EC 3.1.1.13
   cholesterol-ester-6,9,12,15,18,21-tetra + H2O -> (6Z,9Z,12Z,15Z,18Z,21Z)-THA + cholesterol + H+  (lysosome)
   Genes: LIPA or CEL
   KEGG R02115; MetaNetX MNXR107315

44. MAR03581, EC 3.1.1.13
   cholesterol-ester-4,7,10,13,16,19-doco + H2O -> cholesterol + DHA + H+  (lysosome)
   Genes: LIPA or CEL
   KEGG R02115; MetaNetX MNXR107315

45. MAR03582, EC 3.1.1.13
   cholesterol-ester-11,14,17-eico + H2O -> (11Z,14Z,17Z)-eicosatrienoic acid + cholesterol + H+  (lysosome)
   Genes: LIPA or CEL
   KEGG R02115; MetaNetX MNXR107315

46. MAR03583, EC 3.1.1.13
   cholesterol-ester-13,16,19-doco + H2O -> 13,16,19-docosatrienoic acid + cholesterol + H+  (lysosome)
   Genes: LIPA or CEL
   KEGG R02115; MetaNetX MNXR107315

47. MAR03584, EC 3.1.1.13
   cholesterol-ester-10,13,16,19-docosa + H2O -> 10,13,16,19-docosatetraenoic acid + cholesterol + H+  (lysosome)
   Genes: LIPA or CEL
   KEGG R02115; MetaNetX MNXR107315

48. MAR03585, EC 3.1.1.13
   cholesterol-ester-12,15,18,21-tetracosa + H2O -> 12,15,18,21-tetracosatetraenoic acid + cholesterol + H+  (lysosome)
   Genes: LIPA or CEL
   KEGG R02115; MetaNetX MNXR107315

49. MAR03586, EC 3.1.1.13
   cholesterol-ester-lin + H2O -> cholesterol + H+ + linoleate  (lysosome)
   Genes: LIPA or CEL
   Evidence: PMID 11230747, 8112342
   KEGG R02115; MetaNetX MNXR105448, MNXR107315

50. MAR03587, EC 3.1.1.13
   cholesterol-ester-gamma-lin + H2O -> cholesterol + gamma-linolenate + H+  (lysosome)
   Genes: LIPA or CEL
   KEGG R02115; MetaNetX MNXR107315

51. MAR03588, EC 3.1.1.13
   cholesterol-ester-dihomo-gamma + H2O -> cholesterol + dihomo-gamma-linolenate + H+  (lysosome)
   Genes: LIPA or CEL
   KEGG R02115; MetaNetX MNXR107315

52. MAR03589, EC 3.1.1.13
   cholesterol-ester-arach + H2O -> arachidonate + cholesterol + H+  (lysosome)
   Genes: LIPA or CEL
   Evidence: PMID 11230747, 8112342
   KEGG R02115; MetaNetX MNXR105451, MNXR107315

53. MAR03590, EC 3.1.1.13
   cholesterol-ester-7,10,13,16-docosa + H2O -> adrenic acid + cholesterol + H+  (lysosome)
   Genes: LIPA or CEL
   KEGG R02115; MetaNetX MNXR107315

54. MAR03591, EC 3.1.1.13
   cholesterol-ester-9,12,15,18-tetraco + H2O -> (9Z,12Z,15Z,18Z)-TTA + cholesterol + H+  (lysosome)
   Genes: LIPA or CEL
   KEGG R02115; MetaNetX MNXR107315

55. MAR03592, EC 3.1.1.13
   cholesterol-ester-6,9,12,15,18-tetraco + H2O -> (6Z,9Z,12Z,15Z,18Z)-TPA + cholesterol + H+  (lysosome)
   Genes: LIPA or CEL
   KEGG R02115; MetaNetX MNXR107315

56. MAR03593, EC 3.1.1.13
   cholesterol-ester-4,7,10,13,16-docosa + H2O -> (4Z,7Z,10Z,13Z,16Z)-DPA + cholesterol + H+  (lysosome)
   Genes: LIPA or CEL
   KEGG R02115; MetaNetX MNXR107315

57. MAR03594, EC 3.1.1.13
   cholesterol-ester-11,14-eicosa + H2O -> (11Z,14Z)-eicosadienoic acid + cholesterol + H+  (lysosome)
   Genes: LIPA or CEL
   KEGG R02115; MetaNetX MNXR107315

58. MAR03595, EC 3.1.1.13
   cholesterol-ester-13,16-docosa + H2O -> (13Z,16Z)-docosadienoic acid + cholesterol + H+  (lysosome)
   Genes: LIPA or CEL
   KEGG R02115; MetaNetX MNXR107315

59. MAR03596, EC 3.1.1.13
   cholesterol-ester-10,13,16-docosa + H2O -> 10,13,16-docosatriynoic acid + cholesterol + H+  (lysosome)
   Genes: LIPA or CEL
   KEGG R02115; MetaNetX MNXR107315

60. MAR03625, EC 2.3.1.26
   cholesterol + lauroyl-CoA -> cholesterol-ester-laur + CoA  (endoplasmic reticulum)
   Genes: SOAT1 or SOAT2
   KEGG R01461; MetaNetX MNXR107008

61. MAR03684, EC 3.1.1.13
   cholesterol-ester-laur + H2O -> cholesterol + H+ + lauric acid  (endoplasmic reticulum)
   Genes: LIPA or CEL
   KEGG R02115; MetaNetX MNXR107315

62. MAR03626, EC 2.3.1.26
   cholesterol + tridecanoyl-CoA -> cholesterol-ester-tridec + CoA  (endoplasmic reticulum)
   Genes: SOAT1 or SOAT2
   KEGG R01461; MetaNetX MNXR107008

63. MAR03685, EC 3.1.1.13
   cholesterol-ester-tridec + H2O -> cholesterol + H+ + tridecylic acid  (endoplasmic reticulum)
   Genes: LIPA or CEL
   KEGG R02115; MetaNetX MNXR107315

64. MAR03627, EC 2.3.1.26
   cholesterol + myristoyl-CoA -> cholesterol-ester-myrist + CoA  (endoplasmic reticulum)
   Genes: SOAT1 or SOAT2
   KEGG R01461; MetaNetX MNXR107008

65. MAR03686, EC 3.1.1.13
   cholesterol-ester-myrist + H2O -> cholesterol + H+ + myristic acid  (endoplasmic reticulum)
   Genes: LIPA or CEL
   KEGG R02115; MetaNetX MNXR107315

66. MAR03628, EC 2.3.1.26
   (9E)-tetradecenoyl-CoA + cholesterol -> cholesterol-ester-9-tetrade + CoA  (endoplasmic reticulum)
   Genes: SOAT1 or SOAT2
   KEGG R01461; MetaNetX MNXR107008

67. MAR03687, EC 3.1.1.13
   cholesterol-ester-9-tetrade + H2O -> (9E)-tetradecenoic acid + cholesterol + H+  (endoplasmic reticulum)
   Genes: LIPA or CEL
   KEGG R02115; MetaNetX MNXR107315

68. MAR03629, EC 2.3.1.26
   (7Z)-tetradecenoyl-CoA + cholesterol -> cholesterol-ester-7-tetrade + CoA  (endoplasmic reticulum)
   Genes: SOAT1 or SOAT2
   KEGG R01461; MetaNetX MNXR107008

69. MAR03688, EC 3.1.1.13
   cholesterol-ester-7-tetrade + H2O -> (7Z)-tetradecenoic acid + cholesterol + H+  (endoplasmic reticulum)
   Genes: LIPA or CEL
   KEGG R02115; MetaNetX MNXR107315

70. MAR03630, EC 2.3.1.26
   5-tetradecenoyl-CoA + cholesterol -> cholesterol-ester-5-tetra + CoA  (endoplasmic reticulum)
   Genes: SOAT1 or SOAT2
   KEGG R01461; MetaNetX MNXR107008

71. MAR03689, EC 3.1.1.13
   cholesterol-ester-5-tetra + H2O -> cholesterol + H+ + physeteric acid  (endoplasmic reticulum)
   Genes: LIPA or CEL
   KEGG R02115; MetaNetX MNXR107315

72. MAR03631, EC 2.3.1.26
   cholesterol + pentadecanoyl-CoA -> cholesterol-ester-penta + CoA  (endoplasmic reticulum)
   Genes: SOAT1 or SOAT2
   KEGG R01461; MetaNetX MNXR107008

73. MAR03690, EC 3.1.1.13
   cholesterol-ester-penta + H2O -> cholesterol + H+ + pentadecylic acid  (endoplasmic reticulum)
   Genes: LIPA or CEL
   KEGG R02115; MetaNetX MNXR107315

74. MAR03632, EC 2.3.1.26
   cholesterol + palmitoyl-CoA -> cholesterol-ester-palm + CoA  (endoplasmic reticulum)
   Genes: SOAT1 or SOAT2
   Evidence: PMID 2760547, 7822296, 9242919
   KEGG R01461; MetaNetX MNXR105438, MNXR107008

75. MAR03691, EC 3.1.1.13
   cholesterol-ester-palm + H2O -> cholesterol + H+ + palmitate  (endoplasmic reticulum)
   Genes: LIPA or CEL
   Evidence: PMID 11230747, 8112342
   KEGG R02115; MetaNetX MNXR105445, MNXR107315

76. MAR03633, EC 2.3.1.26
   7-hexadecenoyl-CoA + cholesterol -> cholesterol-ester-7-hexa + CoA  (endoplasmic reticulum)
   Genes: SOAT1 or SOAT2
   KEGG R01461; MetaNetX MNXR107008

77. MAR03692, EC 3.1.1.13
   cholesterol-ester-7-hexa + H2O -> 7-palmitoleic acid + cholesterol + H+  (endoplasmic reticulum)
   Genes: LIPA or CEL
   KEGG R02115; MetaNetX MNXR107315

78. MAR03634, EC 2.3.1.26
   cholesterol + palmitoleoyl-CoA -> cholesterol-ester-palmn + CoA  (endoplasmic reticulum)
   Genes: SOAT1 or SOAT2
   Evidence: PMID 2760547, 7822296, 9242919
   KEGG R01461; MetaNetX MNXR105439, MNXR107008

79. MAR03693, EC 3.1.1.13
   cholesterol-ester-palmn + H2O -> cholesterol + H+ + palmitolate  (endoplasmic reticulum)
   Genes: LIPA or CEL
   Evidence: PMID 11230747, 8112342
   KEGG R02115; MetaNetX MNXR105446, MNXR107315

80. MAR03635, EC 2.3.1.26
   cholesterol + heptadecanoyl-CoA -> cholesterol-ester-hepta + CoA  (endoplasmic reticulum)
   Genes: SOAT1 or SOAT2
   KEGG R01461; MetaNetX MNXR107008

81. MAR03694, EC 3.1.1.13
   cholesterol-ester-hepta + H2O -> cholesterol + H+ + margaric acid  (endoplasmic reticulum)
   Genes: LIPA or CEL
   KEGG R02115; MetaNetX MNXR107315

82. MAR03636, EC 2.3.1.26
   (10Z)-heptadecenoyl-CoA + cholesterol -> cholesterol-ester-10-hepta + CoA  (endoplasmic reticulum)
   Genes: SOAT1 or SOAT2
   KEGG R01461; MetaNetX MNXR107008

83. MAR03695, EC 3.1.1.13
   cholesterol-ester-10-hepta + H2O -> (10Z)-heptadecenoic acid + cholesterol + H+  (endoplasmic reticulum)
   Genes: LIPA or CEL
   KEGG R02115; MetaNetX MNXR107315

84. MAR03637, EC 2.3.1.26
   9-heptadecenoyl-CoA + cholesterol -> cholesterol-ester-9-heptade + CoA  (endoplasmic reticulum)
   Genes: SOAT1 or SOAT2
   KEGG R01461; MetaNetX MNXR107008

85. MAR03696, EC 3.1.1.13
   cholesterol-ester-9-heptade + H2O -> 9-heptadecylenic acid + cholesterol + H+  (endoplasmic reticulum)
   Genes: LIPA or CEL
   KEGG R02115; MetaNetX MNXR107315

86. MAR03638, EC 2.3.1.26
   cholesterol + stearoyl-CoA -> cholesterol-ester-stea + CoA  (endoplasmic reticulum)
   Genes: SOAT1 or SOAT2
   Evidence: PMID 2760547, 7822296, 9242919
   KEGG R01461; MetaNetX MNXR107008

87. MAR03697, EC 3.1.1.13
   cholesterol-ester-stea + H2O -> cholesterol + H+ + stearate  (endoplasmic reticulum)
   Genes: LIPA or CEL
   Evidence: PMID 11230747, 8112342
   KEGG R02115; MetaNetX MNXR107315

88. MAR03639, EC 2.3.1.26
   (13Z)-octadecenoyl-CoA + cholesterol -> cholesterol-ester-13-octade + CoA  (endoplasmic reticulum)
   Genes: SOAT1 or SOAT2
   KEGG R01461; MetaNetX MNXR107008

89. MAR03698, EC 3.1.1.13
   cholesterol-ester-13-octade + H2O -> (13Z)-octadecenoic acid + cholesterol + H+  (endoplasmic reticulum)
   Genes: LIPA or CEL
   KEGG R02115; MetaNetX MNXR107315

90. MAR03640, EC 2.3.1.26
   cholesterol + cis-vaccenoyl-CoA -> cholesterol-ester-cis-vac + CoA  (endoplasmic reticulum)
   Genes: SOAT1 or SOAT2
   KEGG R01461; MetaNetX MNXR107008

91. MAR03699, EC 3.1.1.13
   cholesterol-ester-cis-vac + H2O -> cholesterol + cis-vaccenic acid + H+  (endoplasmic reticulum)
   Genes: LIPA or CEL
   KEGG R02115; MetaNetX MNXR107315

92. MAR03641, EC 2.3.1.26
   cholesterol + oleoyl-CoA -> cholesterol-ester-ol + CoA  (endoplasmic reticulum)
   Genes: SOAT1 or SOAT2
   Evidence: PMID 2760547, 7822296, 9242919
   KEGG R01461; MetaNetX MNXR105440, MNXR107008

93. MAR03700, EC 3.1.1.13
   cholesterol-ester-ol + H2O -> cholesterol + H+ + oleate  (endoplasmic reticulum)
   Genes: LIPA or CEL
   Evidence: PMID 11230747, 8112342
   KEGG R02115; MetaNetX MNXR105447, MNXR107315

94. MAR03642, EC 2.3.1.26
   (9E)-octadecenoyl-CoA + cholesterol -> cholesterol-ester-9-octa + CoA  (endoplasmic reticulum)
   Genes: SOAT1 or SOAT2
   KEGG R01461; MetaNetX MNXR107008

95. MAR03701, EC 3.1.1.13
   cholesterol-ester-9-octa + H2O -> cholesterol + elaidate + H+  (endoplasmic reticulum)
   Genes: LIPA or CEL
   KEGG R02115; MetaNetX MNXR107315

96. MAR03643, EC 2.3.1.26
   (7Z)-octadecenoyl-CoA + cholesterol -> cholesterol-ester-7-octade + CoA  (endoplasmic reticulum)
   Genes: SOAT1 or SOAT2
   KEGG R01461; MetaNetX MNXR107008

97. MAR03644, EC 2.3.1.26
   (6Z,9Z)-octadecadienoyl-CoA + cholesterol -> cholesterol-ester-6,9-octa + CoA  (endoplasmic reticulum)
   Genes: SOAT1 or SOAT2
   KEGG R01461; MetaNetX MNXR107008

98. MAR03703, EC 3.1.1.13
   cholesterol-ester-6,9-octa + H2O -> (6Z,9Z)-octadecadienoic acid + cholesterol + H+  (endoplasmic reticulum)
   Genes: LIPA or CEL
   KEGG R02115; MetaNetX MNXR107315

99. MAR03645, EC 2.3.1.26
   cholesterol + nonadecanoyl-CoA -> cholesterol-ester-nanode + CoA  (endoplasmic reticulum)
   Genes: SOAT1 or SOAT2
   KEGG R01461; MetaNetX MNXR107008

100. MAR03704, EC 3.1.1.13
   cholesterol-ester-nanode + H2O -> cholesterol + H+ + nonadecylic acid  (endoplasmic reticulum)
   Genes: LIPA or CEL
   KEGG R02115; MetaNetX MNXR107315

101. MAR03646, EC 2.3.1.26
   cholesterol + eicosanoyl-CoA -> cholesterol-ester-eico + CoA  (endoplasmic reticulum)
   Genes: SOAT1 or SOAT2
   KEGG R01461; MetaNetX MNXR107008

102. MAR03705, EC 3.1.1.13
   cholesterol-ester-eico + H2O -> cholesterol + eicosanoate + H+  (endoplasmic reticulum)
   Genes: LIPA or CEL
   KEGG R02115; MetaNetX MNXR107315

103. MAR03647, EC 2.3.1.26
   (13Z)-eicosenoyl-CoA + cholesterol -> cholesterol-ester-13-eicose + CoA  (endoplasmic reticulum)
   Genes: SOAT1 or SOAT2
   KEGG R01461; MetaNetX MNXR107008

104. MAR03706, EC 3.1.1.13
   cholesterol-ester-13-eicose + H2O -> (13Z)-eicosenoic acid + cholesterol + H+  (endoplasmic reticulum)
   Genes: LIPA or CEL
   KEGG R02115; MetaNetX MNXR107315

105. MAR03648, EC 2.3.1.26
   (11Z)-eicosenoyl-CoA + cholesterol -> cholesterol-ester-11-eico + CoA  (endoplasmic reticulum)
   Genes: SOAT1 or SOAT2
   KEGG R01461; MetaNetX MNXR107008

106. MAR03707, EC 3.1.1.13
   cholesterol-ester-11-eico + H2O -> cholesterol + cis-gondoic acid + H+  (endoplasmic reticulum)
   Genes: LIPA or CEL
   KEGG R02115; MetaNetX MNXR107315

107. MAR03649, EC 2.3.1.26
   9-eicosenoyl-CoA + cholesterol -> cholesterol-ester-9-eicose + CoA  (endoplasmic reticulum)
   Genes: SOAT1 or SOAT2
   KEGG R01461; MetaNetX MNXR107008

108. MAR03708, EC 3.1.1.13
   cholesterol-ester-9-eicose + H2O -> 9-eicosenoic acid + cholesterol + H+  (endoplasmic reticulum)
   Genes: LIPA or CEL
   KEGG R02115; MetaNetX MNXR107315

109. MAR03650, EC 2.3.1.26
   (8Z,11Z)-eicosadienoyl-CoA + cholesterol -> cholesterol-ester-8,11-eico + CoA  (endoplasmic reticulum)
   Genes: SOAT1 or SOAT2
   KEGG R01461; MetaNetX MNXR107008

110. MAR03709, EC 3.1.1.13
   cholesterol-ester-8,11-eico + H2O -> 8,11-eicosadienoic acid + cholesterol + H+  (endoplasmic reticulum)
   Genes: LIPA or CEL
   KEGG R02115; MetaNetX MNXR107315

111. MAR03651, EC 2.3.1.26
   (5Z,8Z,11Z)-eicosatrienoyl-CoA + cholesterol -> cholesterol-ester-5,8,11-eico + CoA  (endoplasmic reticulum)
   Genes: SOAT1 or SOAT2
   KEGG R01461; MetaNetX MNXR107008

112. MAR03710, EC 3.1.1.13
   cholesterol-ester-5,8,11-eico + H2O -> cholesterol + H+ + mead acid  (endoplasmic reticulum)
   Genes: LIPA or CEL
   KEGG R02115; MetaNetX MNXR107315

113. MAR03652, EC 2.3.1.26
   cholesterol + heneicosanoyl-CoA -> cholesterol-ester-heneico + CoA  (endoplasmic reticulum)
   Genes: SOAT1 or SOAT2
   KEGG R01461; MetaNetX MNXR107008

114. MAR03711, EC 3.1.1.13
   cholesterol-ester-heneico + H2O -> cholesterol + H+ + henicosanoic acid  (endoplasmic reticulum)
   Genes: LIPA or CEL
   KEGG R02115; MetaNetX MNXR107315

115. MAR03653, EC 2.3.1.26
   cholesterol + docosanoyl-CoA -> cholesterol-ester-docosa + CoA  (endoplasmic reticulum)
   Genes: SOAT1 or SOAT2
   KEGG R01461; MetaNetX MNXR107008

116. MAR03712, EC 3.1.1.13
   cholesterol-ester-docosa + H2O -> behenic acid + cholesterol + H+  (endoplasmic reticulum)
   Genes: LIPA or CEL
   KEGG R02115; MetaNetX MNXR107315

117. MAR03654, EC 2.3.1.26
   (13Z)-docosenoyl-CoA + cholesterol -> cholesterol-ester-13-docose + CoA  (endoplasmic reticulum)
   Genes: SOAT1 or SOAT2
   KEGG R01461; MetaNetX MNXR107008

118. MAR03713, EC 3.1.1.13
   cholesterol-ester-13-docose + H2O -> cholesterol + cis-erucic acid + H+  (endoplasmic reticulum)
   Genes: LIPA or CEL
   KEGG R02115; MetaNetX MNXR107315

119. MAR03655, EC 2.3.1.26
   (11Z)-docosenoyl-CoA + cholesterol -> cholesterol-ester-11-docose + CoA  (endoplasmic reticulum)
   Genes: SOAT1 or SOAT2
   KEGG R01461; MetaNetX MNXR107008

120. MAR03714, EC 3.1.1.13
   cholesterol-ester-11-docose + H2O -> cholesterol + cis-cetoleic acid + H+  (endoplasmic reticulum)
   Genes: LIPA or CEL
   KEGG R02115; MetaNetX MNXR107315

121. MAR03656, EC 2.3.1.26
   cholesterol + tricosanoyl-CoA -> cholesterol-ester-trico + CoA  (endoplasmic reticulum)
   Genes: SOAT1 or SOAT2
   KEGG R01461; MetaNetX MNXR107008

122. MAR03715, EC 3.1.1.13
   cholesterol-ester-trico + H2O -> cholesterol + H+ + tricosanoic acid  (endoplasmic reticulum)
   Genes: LIPA or CEL
   KEGG R02115; MetaNetX MNXR107315

123. MAR03657, EC 2.3.1.26
   cholesterol + tetracosanoyl-CoA -> cholesterol-ester-tetraco + CoA  (endoplasmic reticulum)
   Genes: SOAT1 or SOAT2
   KEGG R01461; MetaNetX MNXR107008

124. MAR03716, EC 3.1.1.13
   cholesterol-ester-tetraco + H2O -> cholesterol + H+ + lignocerate  (endoplasmic reticulum)
   Genes: LIPA or CEL
   KEGG R02115; MetaNetX MNXR107315

125. MAR03658, EC 2.3.1.26
   (15Z)-tetracosenoyl-CoA + cholesterol -> cholesterol-ester-15-tetra + CoA  (endoplasmic reticulum)
   Genes: SOAT1 or SOAT2
   KEGG R01461; MetaNetX MNXR107008

126. MAR03717, EC 3.1.1.13
   cholesterol-ester-15-tetra + H2O -> cholesterol + H+ + nervonic acid  (endoplasmic reticulum)
   Genes: LIPA or CEL
   KEGG R02115; MetaNetX MNXR107315

127. MAR03659, EC 2.3.1.26
   cholesterol + hexacosanoyl-CoA -> cholesterol-ester-hexacosa + CoA  (endoplasmic reticulum)
   Genes: SOAT1 or SOAT2
   KEGG R01461; MetaNetX MNXR107008

128. MAR03718, EC 3.1.1.13
   cholesterol-ester-hexacosa + H2O -> cerotic acid + cholesterol + H+  (endoplasmic reticulum)
   Genes: LIPA or CEL
   KEGG R02115; MetaNetX MNXR107315

129. MAR03660, EC 2.3.1.26
   cholesterol + hexacosenoyl-CoA -> cholesterol-ester-hexecose + CoA  (endoplasmic reticulum)
   Genes: SOAT1 or SOAT2
   KEGG R01461; MetaNetX MNXR107008

130. MAR03719, EC 3.1.1.13
   cholesterol-ester-hexecose + H2O -> cholesterol + H+ + ximenic acid  (endoplasmic reticulum)
   Genes: LIPA or CEL
   KEGG R02115; MetaNetX MNXR107315

131. MAR03661, EC 2.3.1.26
   cholesterol + linolenoyl-CoA -> cholesterol-ester-linolen + CoA  (endoplasmic reticulum)
   Genes: SOAT1 or SOAT2
   Evidence: PMID 2760547, 7822296, 9242919
   KEGG R01461; MetaNetX MNXR105442, MNXR107008

132. MAR03720, EC 3.1.1.13
   cholesterol-ester-linolen + H2O -> cholesterol + H+ + linolenate  (endoplasmic reticulum)
   Genes: LIPA or CEL
   Evidence: PMID 11230747, 8112342
   KEGG R02115; MetaNetX MNXR105449, MNXR107315

133. MAR03662, EC 2.3.1.26
   (6Z,9Z,12Z,15Z)-octadecatetraenoyl-CoA + cholesterol -> cholesterol-ester-6,9,12,15-octa + CoA  (endoplasmic reticulum)
   Genes: SOAT1 or SOAT2
   KEGG R01461; MetaNetX MNXR107008

134. MAR03721, EC 3.1.1.13
   cholesterol-ester-6,9,12,15-octa + H2O -> cholesterol + H+ + stearidonic acid  (endoplasmic reticulum)
   Genes: LIPA or CEL
   KEGG R02115; MetaNetX MNXR107315

135. MAR03663, EC 2.3.1.26
   (8Z,11Z,14Z,17Z)-eicosatetraenoyl-CoA + cholesterol -> cholesterol-ester-8,11,14,17-eico + CoA  (endoplasmic reticulum)
   Genes: SOAT1 or SOAT2
   KEGG R01461; MetaNetX MNXR107008

136. MAR03722, EC 3.1.1.13
   cholesterol-ester-8,11,14,17-eico + H2O -> cholesterol + H+ + omega-3-arachidonic acid  (endoplasmic reticulum)
   Genes: LIPA or CEL
   KEGG R02115; MetaNetX MNXR107315

137. MAR03664, EC 2.3.1.26
   (5Z,8Z,11Z,14Z,17Z)-eicosapentaenoyl-CoA + cholesterol -> cholesterol-ester-5,8,11,14,17-eico + CoA  (endoplasmic reticulum)
   Genes: SOAT1 or SOAT2
   KEGG R01461; MetaNetX MNXR107008

138. MAR03723, EC 3.1.1.13
   cholesterol-ester-5,8,11,14,17-eico + H2O -> cholesterol + EPA + H+  (endoplasmic reticulum)
   Genes: LIPA or CEL
   KEGG R02115; MetaNetX MNXR107315

139. MAR03665, EC 2.3.1.26
   (7Z,10Z,13Z,16Z,19Z)-docosapentaenoyl-CoA + cholesterol -> cholesterol-ester-7,10,13,16,19-docosa + CoA  (endoplasmic reticulum)
   Genes: SOAT1 or SOAT2
   KEGG R01461; MetaNetX MNXR107008

140. MAR03724, EC 3.1.1.13
   cholesterol-ester-7,10,13,16,19-docosa + H2O -> cholesterol + DPA + H+  (endoplasmic reticulum)
   Genes: LIPA or CEL
   KEGG R02115; MetaNetX MNXR107315

141. MAR03666, EC 2.3.1.26
   (9Z,12Z,15Z,18Z,21Z)-tetracosapentaenoyl-CoA + cholesterol -> cholesterol-ester-9,12,15,18,21-tetra + CoA  (endoplasmic reticulum)
   Genes: SOAT1 or SOAT2
   KEGG R01461; MetaNetX MNXR107008

142. MAR03725, EC 3.1.1.13
   cholesterol-ester-9,12,15,18,21-tetra + H2O -> (9Z,12Z,15Z,18Z,21Z)-TPA + cholesterol + H+  (endoplasmic reticulum)
   Genes: LIPA or CEL
   KEGG R02115; MetaNetX MNXR107315

143. MAR03667, EC 2.3.1.26
   (6Z,9Z,12Z,15Z,18Z,21Z)-tetracosahexaenoyl-CoA + cholesterol -> cholesterol-ester-6,9,12,15,18,21-tetra + CoA  (endoplasmic reticulum)
   Genes: SOAT1 or SOAT2
   KEGG R01461; MetaNetX MNXR107008

144. MAR03726, EC 3.1.1.13
   cholesterol-ester-6,9,12,15,18,21-tetra + H2O -> (6Z,9Z,12Z,15Z,18Z,21Z)-THA + cholesterol + H+  (endoplasmic reticulum)
   Genes: LIPA or CEL
   KEGG R02115; MetaNetX MNXR107315

145. MAR03668, EC 2.3.1.26
   (4Z,7Z,10Z,13Z,16Z,19Z)-docosahexaenoyl-CoA + cholesterol -> cholesterol-ester-4,7,10,13,16,19-doco + CoA  (endoplasmic reticulum)
   Genes: SOAT1 or SOAT2
   KEGG R01461; MetaNetX MNXR107008

146. MAR03727, EC 3.1.1.13
   cholesterol-ester-4,7,10,13,16,19-doco + H2O -> cholesterol + DHA + H+  (endoplasmic reticulum)
   Genes: LIPA or CEL
   KEGG R02115; MetaNetX MNXR107315

147. MAR03669, EC 2.3.1.26
   (11Z,14Z,17Z)-eicosatrienoyl-CoA + cholesterol -> cholesterol-ester-11,14,17-eico + CoA  (endoplasmic reticulum)
   Genes: SOAT1 or SOAT2
   KEGG R01461; MetaNetX MNXR107008

148. MAR03728, EC 3.1.1.13
   cholesterol-ester-11,14,17-eico + H2O -> (11Z,14Z,17Z)-eicosatrienoic acid + cholesterol + H+  (endoplasmic reticulum)
   Genes: LIPA or CEL
   KEGG R02115; MetaNetX MNXR107315

149. MAR03670, EC 2.3.1.26
   13,16,19-docosatrienoyl-CoA + cholesterol -> cholesterol-ester-13,16,19-doco + CoA  (endoplasmic reticulum)
   Genes: SOAT1 or SOAT2
   KEGG R01461; MetaNetX MNXR107008

150. MAR03729, EC 3.1.1.13
   cholesterol-ester-13,16,19-doco + H2O -> 13,16,19-docosatrienoic acid + cholesterol + H+  (endoplasmic reticulum)
   Genes: LIPA or CEL
   KEGG R02115; MetaNetX MNXR107315

151. MAR03671, EC 2.3.1.26
   10,13,16,19-docosatetraenoyl-CoA + cholesterol -> cholesterol-ester-10,13,16,19-docosa + CoA  (endoplasmic reticulum)
   Genes: SOAT1 or SOAT2
   KEGG R01461; MetaNetX MNXR107008

152. MAR03672, EC 2.3.1.26
   12,15,18,21-tetracosatetraenoyl-CoA + cholesterol -> cholesterol-ester-12,15,18,21-tetracosa + CoA  (endoplasmic reticulum)
   Genes: SOAT1 or SOAT2
   KEGG R01461; MetaNetX MNXR107008

153. MAR03673, EC 2.3.1.26
   cholesterol + linoleoyl-CoA -> cholesterol-ester-lin + CoA  (endoplasmic reticulum)
   Genes: SOAT1 or SOAT2
   Evidence: PMID 2760547, 7822296, 9242919
   KEGG R01461; MetaNetX MNXR105441, MNXR107008

154. MAR03732, EC 3.1.1.13
   cholesterol-ester-lin + H2O -> cholesterol + H+ + linoleate  (endoplasmic reticulum)
   Genes: LIPA or CEL
   Evidence: PMID 11230747, 8112342
   KEGG R02115; MetaNetX MNXR105448, MNXR107315

155. MAR03674, EC 2.3.1.26
   cholesterol + gamma-linolenoyl-CoA -> cholesterol-ester-gamma-lin + CoA  (endoplasmic reticulum)
   Genes: SOAT1 or SOAT2
   Evidence: PMID 2760547, 7822296, 9242919
   KEGG R01461; MetaNetX MNXR105443, MNXR107008

156. MAR03733, EC 3.1.1.13
   cholesterol-ester-gamma-lin + H2O -> cholesterol + gamma-linolenate + H+  (endoplasmic reticulum)
   Genes: LIPA or CEL
   Evidence: PMID 11230747, 8112342
   KEGG R02115; MetaNetX MNXR105450, MNXR107315

157. MAR03675, EC 2.3.1.26
   cholesterol + dihomo-gamma-linolenoyl-CoA -> cholesterol-ester-dihomo-gamma + CoA  (endoplasmic reticulum)
   Genes: SOAT1 or SOAT2
   KEGG R01461; MetaNetX MNXR107008

158. MAR03734, EC 3.1.1.13
   cholesterol-ester-dihomo-gamma + H2O -> cholesterol + dihomo-gamma-linolenate + H+  (endoplasmic reticulum)
   Genes: LIPA or CEL
   KEGG R02115; MetaNetX MNXR107315

159. MAR03676, EC 2.3.1.26
   arachidonyl-CoA + cholesterol -> cholesterol-ester-arach + CoA  (endoplasmic reticulum)
   Genes: SOAT1 or SOAT2
   Evidence: PMID 2760547, 7822296, 9242919
   KEGG R01461; MetaNetX MNXR105444, MNXR107008

160. MAR03735, EC 3.1.1.13
   cholesterol-ester-arach + H2O -> arachidonate + cholesterol + H+  (endoplasmic reticulum)
   Genes: LIPA or CEL
   Evidence: PMID 11230747, 8112342
   KEGG R02115; MetaNetX MNXR105451, MNXR107315

161. MAR03677, EC 2.3.1.26
   (7Z,10Z,13Z,16Z)-docosatetraenoyl-CoA + cholesterol -> cholesterol-ester-7,10,13,16-docosa + CoA  (endoplasmic reticulum)
   Genes: SOAT1 or SOAT2
   KEGG R01461; MetaNetX MNXR107008

162. MAR03736, EC 3.1.1.13
   cholesterol-ester-7,10,13,16-docosa + H2O -> adrenic acid + cholesterol + H+  (endoplasmic reticulum)
   Genes: LIPA or CEL
   KEGG R02115; MetaNetX MNXR107315

163. MAR03678, EC 2.3.1.26
   (9Z,12Z,15Z,18Z)-tetracosatetraenoyl-CoA + cholesterol -> cholesterol-ester-9,12,15,18-tetraco + CoA  (endoplasmic reticulum)
   Genes: SOAT1 or SOAT2
   KEGG R01461; MetaNetX MNXR107008

164. MAR03737, EC 3.1.1.13
   cholesterol-ester-9,12,15,18-tetraco + H2O -> (9Z,12Z,15Z,18Z)-TTA + cholesterol + H+  (endoplasmic reticulum)
   Genes: LIPA or CEL
   KEGG R02115; MetaNetX MNXR107315

165. MAR03679, EC 2.3.1.26
   (6Z,9Z,12Z,15Z,18Z)-tetracosapentaenoyl-CoA + cholesterol -> cholesterol-ester-6,9,12,15,18-tetraco + CoA  (endoplasmic reticulum)
   Genes: SOAT1 or SOAT2
   KEGG R01461; MetaNetX MNXR107008

166. MAR03738, EC 3.1.1.13
   cholesterol-ester-6,9,12,15,18-tetraco + H2O -> (6Z,9Z,12Z,15Z,18Z)-TPA + cholesterol + H+  (endoplasmic reticulum)
   Genes: LIPA or CEL
   KEGG R02115; MetaNetX MNXR107315

167. MAR03680, EC 2.3.1.26
   (4Z,7Z,10Z,13Z,16Z)-docosapentaenoyl-CoA + cholesterol -> cholesterol-ester-4,7,10,13,16-docosa + CoA  (endoplasmic reticulum)
   Genes: SOAT1 or SOAT2
   KEGG R01461; MetaNetX MNXR107008

168. MAR03739, EC 3.1.1.13
   cholesterol-ester-4,7,10,13,16-docosa + H2O -> (4Z,7Z,10Z,13Z,16Z)-DPA + cholesterol + H+  (endoplasmic reticulum)
   Genes: LIPA or CEL
   KEGG R02115; MetaNetX MNXR107315

169. MAR03681, EC 2.3.1.26
   (11Z,14Z)-eicosadienoyl-CoA + cholesterol -> cholesterol-ester-11,14-eicosa + CoA  (endoplasmic reticulum)
   Genes: SOAT1 or SOAT2
   KEGG R01461; MetaNetX MNXR107008

170. MAR03740, EC 3.1.1.13
   cholesterol-ester-11,14-eicosa + H2O -> (11Z,14Z)-eicosadienoic acid + cholesterol + H+  (endoplasmic reticulum)
   Genes: LIPA or CEL
   KEGG R02115; MetaNetX MNXR107315

171. MAR03682, EC 2.3.1.26
   (13Z,16Z)-docosadienoyl-CoA + cholesterol -> cholesterol-ester-13,16-docosa + CoA  (endoplasmic reticulum)
   Genes: SOAT1 or SOAT2
   KEGG R01461; MetaNetX MNXR107008

172. MAR03741, EC 3.1.1.13
   cholesterol-ester-13,16-docosa + H2O -> (13Z,16Z)-docosadienoic acid + cholesterol + H+  (endoplasmic reticulum)
   Genes: LIPA or CEL
   KEGG R02115; MetaNetX MNXR107315

173. MAR03683, EC 2.3.1.26
   10,13,16-docosatrienoyl-CoA + cholesterol -> cholesterol-ester-10,13,16-docosa + CoA  (endoplasmic reticulum)
   Genes: SOAT1 or SOAT2
   KEGG R01461; MetaNetX MNXR107008

Genes: LIPA, CEL, SOAT1, SOAT2

Subsystem: Formation and hydrolysis of cholesterol esters